One subsystem of SRR9274701.asm1 (Gibbons-Lab/2021_microbiome_course_data), a genome-scale metabolic model of an organism or community that the file does not name: 165 reactions and 106 genes.
The model file names no subsystems; reactions are grouped by the subsystem or pathway that their identifiers have in BiGG, VMH, KEGG or MetaCyc, so a group may be only a fragment of its pathway.

1. 2 Phosphoglycolate transport inout via proton symport
   2-Phosphoglycolate [extracellular space] + H+ [extracellular space] <-> 2-Phosphoglycolate [cytosol] + H+ [cytosol]

2. 3 methylbutanoic acid transport H symport
   3 methylbutanoic acid [cytosol] + H+ [cytosol] <-> 3 methylbutanoic acid [extracellular space] + H+ [extracellular space]

3. MNXR68734
   4-Hydroxy-benzyl alcohol [extracellular space] <-> 4-Hydroxy-benzyl alcohol [cytosol]

4. Trans-4-Hydroxy-L-proline transport (transport mechanism unknown - evidence from biolog data)
   Trans 4 Hydroxy L proline [extracellular space] <-> Trans 4 Hydroxy L proline [cytosol]

5. Acetoacetate transport (transport mechanism unknown - evidence from biolog data)
   Acetoacetate [extracellular space] <-> Acetoacetate [cytosol]

6. N-Acetyl-D-glucosamine transport via PEP:Pyr PTS
   N-Acetyl-D-glucosamine [extracellular space] + Phosphoenolpyruvate [cytosol] -> N-Acetyl-D-glucosamine 6-phosphate [cytosol] + Pyruvate [cytosol]
   Genes: k141_23_70 or k141_41_103 or (k141_23_70 and k141_41_103)

7. Galactose transport via PTS
   D-Galactose [extracellular space] + Phosphoenolpyruvate [cytosol] <-> D-Galactose 6-phosphate [cytosol] + Pyruvate [cytosol]
   Genes: k141_23_70

8. L-alanine transport via ABC system
   L-Alanine [extracellular space] + ATP [cytosol] + H2O [cytosol] -> ADP [cytosol] + L-Alanine [cytosol] + H+ [cytosol] + Phosphate [cytosol]
   Genes: k141_33_107 or k141_33_53 or k141_62_34 or (k141_41_11 and k141_41_12 and k141_41_13 and k141_41_14)

9. ARBT6Pt
   Arbutin 6-phosphate [extracellular space] <-> Arbutin 6-phosphate [cytosol]

10. Arbutin transport via PEPPyr PTS
   Arbutin [extracellular space] + Phosphoenolpyruvate [cytosol] -> Arbutin 6-phosphate [cytosol] + Pyruvate [cytosol]
   Genes: k141_23_70 or (k141_23_70 and k141_41_103)

11. L-arabinose transport via ABC system, EC 3.6.3.17
   L-Arabinose [extracellular space] + ATP [cytosol] + H2O [cytosol] -> ADP [cytosol] + L-Arabinose [cytosol] + H+ [cytosol] + Phosphate [cytosol]
   Genes: k141_31_11 or (k141_47_32 and k141_62_41 and k141_62_46)

12. L-arabinose transport via proton symport
   L-Arabinose [extracellular space] + H+ [extracellular space] -> L-Arabinose [cytosol] + H+ [cytosol]
   Genes: k141_41_104 or k141_47_32

13. L-ascorbate transport via PEP:Pyr PTS
   L-Ascorbate [extracellular space] + Phosphoenolpyruvate [cytosol] -> L-ascorbate-6-phosphate [cytosol] + Pyruvate [cytosol]
   Genes: k141_23_70

14. Arsenite transport via diffusion (extracellular to cytoplasm)
   Arsenite [cytosol] <-> Arsenite [extracellular space]

15. L-aspartate transport via ABC system, EC 3.6.3.21
   L-Aspartate [extracellular space] + ATP [cytosol] + H2O [cytosol] -> ADP [cytosol] + L-Aspartate [cytosol] + H+ [cytosol] + Phosphate [cytosol]
   Genes: k141_33_107 or k141_33_53 or k141_62_34 or (k141_33_107 and k141_33_53)

16. Beta Alanine transport in via proton symport
   Beta-Alanine [extracellular space] + H+ [extracellular space] -> Beta-Alanine [cytosol] + H+ [cytosol]
   Genes: k141_18_40

17. Biotin ABC transporter
   ATP [cytosol] + Biotin [extracellular space] + H2O [cytosol] -> ADP [cytosol] + Biotin [cytosol] + H+ [cytosol] + Phosphate [cytosol]
   Genes: k141_33_75

18. Calcium efflux  via ABC system, EC 3.6.3.8
   ATP [cytosol] + Calcium [cytosol] + H2O [cytosol] -> ADP [cytosol] + Calcium [extracellular space] + H+ [cytosol] + Phosphate [cytosol]
   Genes: k141_2_24

19. Cadmium transport out via ABC system, EC 3.6.3.3, 3.6.3.46
   ATP [cytosol] + Cadmium [cytosol] + H2O [cytosol] -> ADP [cytosol] + Cadmium [extracellular space] + H+ [cytosol] + Phosphate [cytosol]
   Genes: k141_19_4

20. Cellobiose transport via ATP transporter
   ATP [cytosol] + Cellobiose [extracellular space] + H2O [cytosol] -> ADP [cytosol] + Cellobiose [cytosol] + H+ [cytosol] + Phosphate [cytosol]
   Genes: k141_28_5 and k141_38_67 and k141_3_94

21. Choline transport via ABC system
   ATP [cytosol] + Choline [extracellular space] + H2O [cytosol] -> ADP [cytosol] + Choline [cytosol] + H+ [cytosol] + Phosphate [cytosol]
   Genes: k141_38_33 or k141_41_59 or (k141_18_58 and k141_1_16 and k141_47_8)

22. Choline sulfate transport in via ABC system
   ATP [cytosol] + Choline sulfate [extracellular space] + H2O [cytosol] -> ADP [cytosol] + Choline sulfate [cytosol] + H+ [cytosol] + Phosphate [cytosol]
   Genes: k141_41_59

23. COAt
   CoA [extracellular space] <-> CoA [cytosol]

24. L-carnitine transport via ABC system
   ATP [cytosol] + L-Carnitine [extracellular space] + H2O [cytosol] -> ADP [cytosol] + L-Carnitine [cytosol] + H+ [cytosol] + Phosphate [cytosol]
   Genes: k141_41_59

25. L-cysteine transport via ABC system, EC 3.6.3.21
   ATP [cytosol] + L-Cysteine [extracellular space] + H2O [cytosol] -> ADP [cytosol] + L-Cysteine [cytosol] + H+ [cytosol] + Phosphate [cytosol]
   Genes: k141_33_107 or k141_33_53 or k141_62_34 or (k141_33_107 and k141_33_109)

26. D-alanine transport via proton symport
   D-Alanine [extracellular space] + H+ [extracellular space] -> D-Alanine [cytosol] + H+ [cytosol]
   Genes: k141_47_62

27. Dextrin transport in via proton symport
   Dextrin [extracellular space] + H+ [extracellular space] -> Dextrin [cytosol] + H+ [cytosol]

28. Diacetyl diffusion
   Diacetyl [cytosol] <-> Diacetyl [extracellular space]

29. Dipeptide transport via ABC system  ala asp
   Ala L asp L [extracellular space] + ATP [cytosol] + H2O [cytosol] -> ADP [cytosol] + Ala L asp L [cytosol] + H+ [cytosol] + Phosphate [cytosol]
   Genes: k141_3_134 and k141_3_96 and k141_3_97

30. Dipeptide transport via ABC system  gly glu
   ATP [cytosol] + Gly glu L [extracellular space] + H2O [cytosol] -> ADP [cytosol] + Gly glu L [cytosol] + H+ [cytosol] + Phosphate [cytosol]
   Genes: k141_3_134 and k141_3_96 and k141_3_97

31. Dipeptide transport via ABC system  met ala
   ATP [cytosol] + H2O [cytosol] + Met L ala L C8H16N2O3S [extracellular space] -> ADP [cytosol] + H+ [cytosol] + Met L ala L C8H16N2O3S [cytosol] + Phosphate [cytosol]
   Genes: k141_3_134 and k141_3_96 and k141_3_97

32. Dipeptide transport via ABC system  gly asp
   ATP [cytosol] + Gly asp L [extracellular space] + H2O [cytosol] -> ADP [cytosol] + Gly asp L [cytosol] + H+ [cytosol] + Phosphate [cytosol]
   Genes: k141_3_134 and k141_3_96 and k141_3_97

33. Dipeptide transport via ABC system  gly pro L
   ATP [cytosol] + Gly pro L C7H12N2O3 [extracellular space] + H2O [cytosol] -> ADP [cytosol] + Gly pro L C7H12N2O3 [cytosol] + H+ [cytosol] + Phosphate [cytosol]
   Genes: k141_3_134 and k141_3_96 and k141_3_97

34. Dipeptide transport via ABC system  cgly
   ATP [cytosol] + Cys Gly [extracellular space] + H2O [cytosol] -> ADP [cytosol] + Cys Gly [cytosol] + H+ [cytosol] + Phosphate [cytosol]
   Genes: k141_3_134 and k141_3_96 and k141_3_97

35. Dipeptide transport via ABC system  ala glu
   Ala L glu L [extracellular space] + ATP [cytosol] + H2O [cytosol] -> ADP [cytosol] + Ala L glu L [cytosol] + H+ [cytosol] + Phosphate [cytosol]
   Genes: k141_3_134 and k141_3_96 and k141_3_97

36. Dipeptide transport via ABC system  gly asn
   ATP [cytosol] + Gly asn L [extracellular space] + H2O [cytosol] -> ADP [cytosol] + Gly asn L [cytosol] + H+ [cytosol] + Phosphate [cytosol]
   Genes: k141_3_134 and k141_3_96 and k141_3_97

37. 5-Deoxy-D-ribose transport by diffusion
   5'-deoxyribose [cytosol] -> 5'-deoxyribose [extracellular space]

38. D-serine transport via proton symport
   H+ [extracellular space] + D-Serine [extracellular space] -> H+ [cytosol] + D-Serine [cytosol]
   Genes: k141_47_62

39. 1-deoxy-d-xyluose transport
   1-deoxy-D-xylulose [extracellular space] <-> 1-deoxy-D-xylulose [periplasm]

40. Iron (II) transport via ABC system
   ATP [cytosol] + Fe2+ [extracellular space] + H2O [cytosol] -> ADP [cytosol] + Fe2+ [cytosol] + H+ [cytosol] + Phosphate [cytosol]
   Genes: k141_22_80 or k141_38_33 or k141_38_78

41. Iron (III) transport via ABC system, EC 3.6.3.30
   ATP [cytosol] + Iron (Fe3+) [extracellular space] + H2O [cytosol] -> ADP [cytosol] + Iron (Fe3+) [cytosol] + H+ [cytosol] + Phosphate [cytosol]
   Genes: k141_22_39 or k141_22_80 or k141_28_1 or k141_33_81 or k141_47_8 or k141_60_9

42. Ferric iron uptake, plasma membrane
   Iron (Fe3+) [extracellular space] <-> Iron (Fe3+) [cytosol]
   Genes: k141_23_113

43. Iron  III  dicitrate transport via ABC system
   ATP [cytosol] + 2 Citrate [extracellular space] + Iron (Fe3+) [extracellular space] + H2O [cytosol] -> ADP [cytosol] + 2 Citrate [cytosol] + Iron (Fe3+) [cytosol] + H+ [cytosol] + Phosphate [cytosol]
   Genes: k141_22_39 or k141_33_97 or k141_41_47

44. D-fructose transport via PEP:Pyr PTS
   D-Fructose [extracellular space] + Phosphoenolpyruvate [cytosol] -> D-Fructose 1-phosphate [cytosol] + Pyruvate [cytosol]
   Genes: k141_23_70

45. D-fructose transport in via proton symport (periplasm)
   D-Fructose [periplasm] + H+ [periplasm] -> D-Fructose [cytosol] + H+ [cytosol]
   Genes: k141_41_104

46. Galactitol transport via PEP:Pyr PTS
   Galactitol [extracellular space] + Phosphoenolpyruvate [cytosol] -> Galactitol 1-phosphate [cytosol] + Pyruvate [cytosol]
   Genes: k141_23_70

47. D-galactose transport via ABC system, EC 3.6.3.17
   ATP [cytosol] + D-Galactose [extracellular space] + H2O [cytosol] -> ADP [cytosol] + D-Galactose [cytosol] + H+ [cytosol] + Phosphate [cytosol]
   Genes: k141_33_65 or k141_41_96

48. D galactose transport in via proton symport
   D-Galactose [extracellular space] + H+ [extracellular space] -> D-Galactose [cytosol] + H+ [cytosol]
   Genes: k141_22_19 or k141_3_145 or k141_41_104

49. D-glucosamine transport via PEP:Pyr PTS
   D-Glucosamine [extracellular space] + Phosphoenolpyruvate [cytosol] -> D-Glucosamine 6-phosphate [cytosol] + Pyruvate [cytosol]
   Genes: k141_23_70 or k141_41_103

50. D-glucose transport via ABC system, EC 3.6.3.17
   ATP [cytosol] + D-Glucose [extracellular space] + H2O [cytosol] -> ADP [cytosol] + D-Glucose [cytosol] + H+ [cytosol] + Phosphate [cytosol]
   Genes: k141_41_96 or (k141_23_83 and k141_2_29) or (k141_23_83 and k141_47_31) or (k141_2_29 and k141_31_11 and k141_41_29 and k141_47_31)

51. D-glucose transport via PEP:Pyr PTS
   D-Glucose [extracellular space] + Phosphoenolpyruvate [cytosol] -> D-Glucose 6-phosphate [cytosol] + Pyruvate [cytosol]
   Genes: k141_23_70 or k141_41_103 or (k141_23_70 and k141_41_103)

52. L-glutamine transport via ABC system, EC 3.6.3.21
   ATP [cytosol] + L-Glutamine [extracellular space] + H2O [cytosol] -> ADP [cytosol] + L-Glutamine [cytosol] + H+ [cytosol] + Phosphate [cytosol]
   Genes: k141_33_107 or k141_33_53 or k141_47_64 or k141_62_34 or (k141_22_179 and k141_33_54) or (k141_33_108 and k141_62_34) or (k141_33_53 and k141_62_33) or (k141_33_107 and k141_33_108 and k141_33_109 and k141_33_110) or (k141_33_107 and k141_33_53 and k141_33_54 and k141_33_55)

53. Glucan transport via ATP transporter
   ATP [cytosol] + Beta-1,3/1,4-glucan (Barley, n=6, Glc beta1->3,4 Glc) [extracellular space] + H2O [cytosol] -> ADP [cytosol] + Beta-1,3/1,4-glucan (Barley, n=6, Glc beta1->3,4 Glc) [cytosol] + H+ [cytosol] + Phosphate [cytosol]

54. Glucan transport via ATP transporter
   ATP [cytosol] + Beta-1,3/1,4-glucan (Barley, n=4, Glc beta1->3,4 Glc) [extracellular space] + H2O [cytosol] -> ADP [cytosol] + Beta-1,3/1,4-glucan (Barley, n=4, Glc beta1->3,4 Glc) [cytosol] + H+ [cytosol] + Phosphate [cytosol]

55. L-glutamate transport via ABC system, EC 3.6.3.21
   ATP [cytosol] + L-Glutamate [extracellular space] + H2O [cytosol] -> ADP [cytosol] + L-Glutamate [cytosol] + H+ [cytosol] + Phosphate [cytosol]
   Genes: k141_33_107 or k141_33_53 or k141_62_34 or (k141_33_107 and k141_33_53) or (k141_33_53 and k141_62_33)

56. Glycine betaine transport via ABC system
   ATP [cytosol] + Glycine betaine [extracellular space] + H2O [cytosol] -> ADP [cytosol] + Glycine betaine [cytosol] + H+ [cytosol] + Phosphate [cytosol]
   Genes: k141_38_33 or k141_41_59 or (k141_18_58 and k141_1_16 and k141_47_8)

57. Sn-Glycerol 3-phosphate transport via ABC system, EC 3.6.3.20
   ATP [cytosol] + Glycerol 3-phosphate [extracellular space] + H2O [cytosol] -> ADP [cytosol] + Glycerol 3-phosphate [cytosol] + H+ [cytosol] + Phosphate [cytosol]
   Genes: (k141_46_8 and k141_47_31) or (k141_2_29 and k141_41_29 and k141_47_31)

58. Glycine transport via ABC system
   ATP [cytosol] + Glycine [periplasm] + H2O [cytosol] -> ADP [cytosol] + Glycine [cytosol] + H+ [cytosol] + Phosphate [cytosol]
   Genes: (k141_33_108 and k141_33_53 and k141_33_55) or (k141_41_11 and k141_41_12 and k141_41_13 and k141_41_14)

59. Glutathione transport
   ATP [cytosol] + Reduced glutathione [extracellular space] + H2O [cytosol] -> ADP [cytosol] + Reduced glutathione [cytosol] + H+ [cytosol] + Phosphate [cytosol]
   Genes: k141_3_134 or (k141_33_107 and k141_33_109) or (k141_33_107 and k141_33_53) or (k141_3_134 and k141_3_95) or (k141_3_134 and k141_3_96) or (k141_3_134 and k141_3_95 and k141_3_96) or (k141_3_134 and k141_62_50 and k141_62_51)

60. H2s transport (diffusion)
   Hydrogen sulfide [cytosol] <-> Hydrogen sulfide [extracellular space]
   Genes: none (spontaneous)

61. Hexanesulfonate transport via ABC system
   ATP [cytosol] + H2O [cytosol] + Hexanesulfonate [extracellular space] -> ADP [cytosol] + H+ [cytosol] + Hexanesulfonate [cytosol] + Phosphate [cytosol]
   Genes: k141_55_24

62. L-histidine transport via ABC system, EC 3.6.3.21
   ATP [cytosol] + H2O [cytosol] + L-Histidine [extracellular space] -> ADP [cytosol] + H+ [cytosol] + L-Histidine [cytosol] + Phosphate [cytosol]
   Genes: k141_33_107 or k141_33_53 or k141_62_34

63. L histidine reversible transport via proton symport
   H+ [extracellular space] + L-Histidine [extracellular space] -> H+ [cytosol] + L-Histidine [cytosol]
   Genes: k141_18_40

64. Hydroxymethl pyrimidine phosphate ABC transport
   4-Amino-5-hydroxymethyl-2-methylpyrimidine [extracellular space] + ATP [cytosol] + H2O [cytosol] -> 4-Amino-5-hydroxymethyl-2-methylpyrimidine [cytosol] + ADP [cytosol] + H+ [cytosol] + Phosphate [cytosol]
   Genes: k141_22_112

65. Indoleacetaldehyde transport  extracellular
   Indole 3 acetaldehyde [cytosol] <-> Indole 3 acetaldehyde [extracellular space]

66. L-isoleucine transport via ABC system
   ATP [cytosol] + H2O [cytosol] + L-Isoleucine [extracellular space] -> ADP [cytosol] + H+ [cytosol] + L-Isoleucine [cytosol] + Phosphate [cytosol]
   Genes: k141_33_107 or k141_33_53 or k141_62_34 or (k141_41_11 and k141_41_12 and k141_41_13 and k141_41_14)

67. L isoleucine reversible transport via proton symport
   H+ [extracellular space] + L-Isoleucine [extracellular space] -> H+ [cytosol] + L-Isoleucine [cytosol]
   Genes: k141_14_48 or k141_41_67 or (k141_41_67 and k141_41_68)

68. Myo-Inositol transport (transport mechanism unknown - evidence from biolog data)
   Myo-Inositol [extracellular space] <-> Myo-Inositol [cytosol]

69. Inositol transport in via ABC transport
   ATP [cytosol] + H2O [cytosol] + Myo-Inositol [extracellular space] -> ADP [cytosol] + H+ [cytosol] + Myo-Inositol [cytosol] + Phosphate [cytosol]
   Genes: k141_2_29

70. Inositol transport in via proton symport
   H+ [extracellular space] + Myo-Inositol [extracellular space] -> H+ [cytosol] + Myo-Inositol [cytosol]
   Genes: k141_3_104 or k141_41_104

71. Lactose transport via ABC system (import)
   ATP [cytosol] + H2O [cytosol] + Lactose [extracellular space] -> ADP [cytosol] + H+ [cytosol] + Lactose [cytosol] + Phosphate [cytosol]
   Genes: (k141_23_83 and k141_47_31) or (k141_46_8 and k141_62_41)

72. Cysteate transport via ABC system
   L-Cysteate [extracellular space] + ATP [cytosol] + H2O [cytosol] -> L-Cysteate [cytosol] + ADP [cytosol] + H+ [cytosol] + Phosphate [cytosol]
   Genes: k141_55_24

73. L-leucine transport via ABC system
   ATP [cytosol] + H2O [cytosol] + L-Leucine [extracellular space] -> ADP [cytosol] + H+ [cytosol] + L-Leucine [cytosol] + Phosphate [cytosol]
   Genes: k141_33_107 or k141_33_53 or k141_62_34 or (k141_41_11 and k141_41_12 and k141_41_13 and k141_41_14)

74. L-leucine transport in via sodium symport
   L-Leucine [periplasm] + Sodium [periplasm] <-> L-Leucine [cytosol] + Sodium [cytosol]
   Genes: k141_14_48

75. L leucine reversible transport via proton symport
   H+ [extracellular space] + L-Leucine [extracellular space] -> H+ [cytosol] + L-Leucine [cytosol]
   Genes: k141_14_48 or k141_41_67 or k141_62_66 or (k141_41_67 and k141_41_68)

76. Lipoate transport via proton symport
   H+ [extracellular space] + Lipoate [extracellular space] -> H+ [cytosol] + Lipoate [cytosol]
   Genes: k141_54_13

77. Laminoribiose transport via ABC-transporter
   ATP [cytosol] + H2O [cytosol] + Laminaribiose [extracellular space] -> ADP [cytosol] + H+ [cytosol] + Laminaribiose [cytosol] + Phosphate [cytosol]
   Genes: k141_41_96

78. MALTHPabc
   ATP [cytosol] + H2O [cytosol] + Maltoheptaose [extracellular space] -> ADP [cytosol] + H+ [cytosol] + Maltoheptaose [cytosol] + Phosphate [cytosol]
   Genes: k141_23_83 and k141_2_29

79. Maltohexaose transport via ABC system
   ATP [cytosol] + H2O [cytosol] + Maltohexaose [extracellular space] -> ADP [cytosol] + H+ [cytosol] + Maltohexaose [cytosol] + Phosphate [cytosol]
   Genes: k141_2_29 and k141_47_31 and k141_47_32 and k141_62_46

80. Maltotriose transport via ABC system, EC 3.6.3
   ATP [cytosol] + H2O [cytosol] + Maltotriose [extracellular space] -> ADP [cytosol] + H+ [cytosol] + Maltotriose [cytosol] + Phosphate [cytosol]
   Genes: k141_41_96 or k141_47_31 or (k141_2_29 and k141_47_31 and k141_47_32 and k141_62_46)

81. Maltose transport via ABC system, EC 3.6.3.19
   ATP [cytosol] + H2O [cytosol] + Maltose [extracellular space] -> ADP [cytosol] + H+ [cytosol] + Maltose [cytosol] + Phosphate [cytosol]
   Genes: k141_2_29 or k141_41_96 or k141_47_31 or (k141_23_83 and k141_2_29) or (k141_23_83 and k141_47_31) or (k141_2_13 and k141_41_29) or (k141_47_31 and k141_47_32) or (k141_47_31 and k141_47_32 and k141_62_46) or (k141_2_29 and k141_31_11 and k141_41_29 and k141_47_31)

82. Maltose transport via PEP:Pyr PTS
   Maltose [extracellular space] + Phosphoenolpyruvate [cytosol] -> Maltose 6'-phosphate [cytosol] + Pyruvate [cytosol]
   Genes: k141_23_70 or k141_41_103

83. D-Malate transport (transport mechanism unknown - evidence from biolog data)
   D-Malate [extracellular space] <-> D-Malate [cytosol]

84. Mannobiose transport via ABC transporter
   ATP [cytosol] + H2O [cytosol] + Mannobiose (beta-1,4) [extracellular space] -> ADP [cytosol] + H+ [cytosol] + Mannobiose (beta-1,4) [cytosol] + Phosphate [cytosol]
   Genes: k141_28_5 and k141_38_67 and k141_3_94

85. Mannotriose transport via ABC transporter
   ATP [cytosol] + H2O [cytosol] + Mannotriose (beta-1,4) [extracellular space] -> ADP [cytosol] + H+ [cytosol] + Mannotriose (beta-1,4) [cytosol] + Phosphate [cytosol]
   Genes: k141_28_5 and k141_38_67 and k141_3_94

86. D-mannose transport via PEP:Pyr PTS
   D-Mannose [extracellular space] + Phosphoenolpyruvate [cytosol] -> D-Mannose 6-phosphate [cytosol] + Pyruvate [cytosol]
   Genes: k141_23_70

87. Melibiose transport via ABC system (import)
   ATP [cytosol] + H2O [cytosol] + Melibiose [extracellular space] -> ADP [cytosol] + H+ [cytosol] + Melibiose [cytosol] + Phosphate [cytosol]
   Genes: k141_41_96

88. D-methionine transport via ABC system
   ATP [cytosol] + H2O [cytosol] + D-Methionine [extracellular space] -> ADP [cytosol] + H+ [cytosol] + D-Methionine [cytosol] + Phosphate [cytosol]
   Genes: k141_1_17 or (k141_1_16 and k141_1_17) or (k141_1_17 and k141_55_10) or (k141_1_16 and k141_1_17 and k141_1_18) or (k141_33_107 and k141_33_53 and k141_62_33)

89. L-Methionine S-oxide transport via ABC system
   ATP [cytosol] + H2O [cytosol] + L-Methionine Sulfoxide [extracellular space] -> ADP [cytosol] + H+ [cytosol] + L-Methionine Sulfoxide [cytosol] + Phosphate [cytosol]
   Genes: k141_1_16 or (k141_1_16 and k141_1_18)

90. L-Methionine R-oxide transport via ABC system
   ATP [cytosol] + H2O [cytosol] + L-methionine-R-sulfoxide [extracellular space] -> ADP [cytosol] + H+ [cytosol] + L-methionine-R-sulfoxide [cytosol] + Phosphate [cytosol]
   Genes: k141_1_16 or (k141_1_16 and k141_1_18)

91. L methionine R oxide transport via ABC system
   ATP [cytosol] + H2O [cytosol] + L methionine R oxide [extracellular space] -> ADP [cytosol] + H+ [cytosol] + L methionine R oxide [cytosol] + Phosphate [cytosol]
   Genes: k141_1_17 or (k141_33_107 and k141_33_53 and k141_62_33)

92. L methionine S oxide transport via ABC system
   ATP [cytosol] + H2O [cytosol] + L Methionine S oxide [extracellular space] -> ADP [cytosol] + H+ [cytosol] + L Methionine S oxide [cytosol] + Phosphate [cytosol]
   Genes: k141_1_17 or (k141_33_107 and k141_33_53 and k141_62_33)

93. L-methionine transport via ABC system
   ATP [cytosol] + H2O [cytosol] + L-Methionine [extracellular space] -> ADP [cytosol] + H+ [cytosol] + L-Methionine [cytosol] + Phosphate [cytosol]
   Genes: k141_1_16 or k141_1_17 or k141_33_107 or k141_33_53 or k141_62_34 or (k141_1_16 and k141_1_17) or (k141_1_16 and k141_1_17 and k141_1_18) or (k141_33_107 and k141_33_53 and k141_62_33)

94. D-Mannitol 1-phosphate transport (transport mechanism unknown - evidence from biolog data)
   D-Mannitol 1-phosphate [extracellular space] <-> D-Mannitol 1-phosphate [cytosol]

95. Mannitol transport via PEP:Pyr PTS
   D-Mannitol [extracellular space] + Phosphoenolpyruvate [cytosol] -> D-Mannitol 1-phosphate [cytosol] + Pyruvate [cytosol]
   Genes: k141_23_70

96. Methanesulfonate transport via ABC system
   ATP [cytosol] + H2O [cytosol] + Methanesulfonate [extracellular space] -> ADP [cytosol] + H+ [cytosol] + Methanesulfonate [cytosol] + Phosphate [cytosol]
   Genes: k141_55_24

97. Nickel transport via ABC system, EC 3.6.3.24
   ATP [cytosol] + H2O [cytosol] + Nickel [extracellular space] -> ADP [cytosol] + H+ [cytosol] + Nickel [cytosol] + Phosphate [cytosol]
   Genes: k141_1_17 or k141_3_136 or (k141_3_136 and k141_3_95)

98. OXAt_1
   Oxalate [extracellular space] <-> Oxalate [cytosol]

99. L phenylalanine reversible transport via proton symport
   H+ [extracellular space] + L-Phenylalanine [extracellular space] -> H+ [cytosol] + L-Phenylalanine [cytosol]
   Genes: k141_41_175 or k141_47_62 or (k141_41_175 and k141_47_62)

100. Phosphate transport via ABC system, EC 3.6.3.27
   ATP [cytosol] + H2O [cytosol] + Phosphate [extracellular space] -> ADP [cytosol] + H+ [cytosol] + 2 Phosphate [cytosol]
   Genes: k141_55_10 or k141_55_11 or k141_55_9 or (k141_55_10 and k141_55_11) or (k141_55_11 and k141_55_9) or (k141_55_10 and k141_55_11 and k141_55_8) or (k141_55_10 and k141_55_11 and k141_55_9) or (k141_55_10 and k141_55_11 and k141_55_8 and k141_55_9)

101. Propanoyl phosphate transport (transport mechanism unknown - evidence from biolog data)
   Propanoyl phosphate [extracellular space] <-> Propanoyl phosphate [cytosol]

102. Diphosphate transport in via ABC system
   ATP [cytosol] + H2O [cytosol] + Diphosphate [extracellular space] -> ADP [cytosol] + H+ [cytosol] + Phosphate [cytosol] + Diphosphate [cytosol]
   Genes: k141_55_11

103. Diphosphate transporter,
   H+ [extracellular space] + Diphosphate [extracellular space] -> H+ [cytosol] + Diphosphate [cytosol]
   Genes: k141_38_28

104. Tripeptide Opp3 transport
   ATP [cytosol] + H2O [cytosol] + Proline-histidine-glutamine tripeptide [extracellular space] -> ADP [cytosol] + H+ [cytosol] + Phosphate [cytosol] + Proline-histidine-glutamine tripeptide [cytosol]
   Genes: k141_3_134 and k141_3_94 and k141_3_96

105. L-proline transport via ABC system
   ATP [cytosol] + H2O [cytosol] + L-Proline [extracellular space] -> ADP [cytosol] + H+ [cytosol] + Phosphate [cytosol] + L-Proline [cytosol]
   Genes: k141_33_107 or k141_33_53 or k141_38_33 or k141_62_34

106. Putrescine transport via ABC system, EC 3.6.3.31
   ATP [cytosol] + H2O [cytosol] + Putrescine [extracellular space] -> ADP [cytosol] + H+ [cytosol] + Phosphate [cytosol] + Putrescine [cytosol]
   Genes: k141_31_16 or k141_60_9 or (k141_23_82 and k141_60_9)

107. Agmatine/putrescine antiporter (periplasm)
   Agmatine [periplasm] + Putrescine [cytosol] <-> Agmatine [cytosol] + Putrescine [periplasm]
   Genes: k141_47_62

108. Riboflavin transport in via proton symport
   H+ [extracellular space] + Riboflavin C17H20N4O6 [extracellular space] -> H+ [cytosol] + Riboflavin C17H20N4O6 [cytosol]
   Genes: k141_33_75

109. L-Rhamnose transport (transport mechanism unknown - evidence from biolog data)
   L-Rhamnose [extracellular space] <-> L-Rhamnose [cytosol]

110. L-rhamnose transport (ATP-dependent)
   ATP [cytosol] + H2O [cytosol] + L-Rhamnose [extracellular space] -> ADP [cytosol] + H+ [cytosol] + Phosphate [cytosol] + L-Rhamnose [cytosol]
   Genes: k141_3_134 and k141_3_137 and k141_3_94

111. Tripeptide transport
   ATP [cytosol] + H2O [cytosol] + Serine-glutamine-glycine tripeptide [extracellular space] -> ADP [cytosol] + H+ [cytosol] + Phosphate [cytosol] + Serine-glutamine-glycine tripeptide [cytosol]
   Genes: k141_3_134 and k141_3_94 and k141_3_96

112. L-serine transport via ABC system (periplasm)
   ATP [cytosol] + H2O [cytosol] + L-Serine [periplasm] -> ADP [cytosol] + H+ [cytosol] + Phosphate [cytosol] + L-Serine [cytosol]
   Genes: k141_41_11 and k141_41_12 and k141_41_13 and k141_41_14

113. L serine reversible transport via proton symport
   H+ [extracellular space] + L-Serine [extracellular space] -> H+ [cytosol] + L-Serine [cytosol]
   Genes: k141_47_62

114. SKMt2
   H+ [extracellular space] + Shikimate [extracellular space] -> H+ [cytosol] + Shikimate [cytosol]
   Genes: k141_23_176

115. Siderophore Mediated Iron Acquisition: Staphyloferrin A transport via ABC
   ATP [cytosol] + H2O [cytosol] + Iron bound extracellular staphyloferrin B [extracellular space] -> ADP [cytosol] + Fe2+ [cytosol] + H+ [cytosol] + Phosphate [cytosol] + Staphyloferrin B [cytosol]
   Genes: k141_38_33

116. STFRNBt
   Staphyloferrin B [cytosol] -> Staphyloferrin B [extracellular space]

117. Siderophore Mediated Iron Acquisition: Staphyloferrin B transport via ABC
   ATP [cytosol] + H2O [cytosol] + Iron bound extracellular staphyloferrin A [extracellular space] -> ADP [cytosol] + Fe2+ [cytosol] + H+ [cytosol] + Phosphate [cytosol] + Staphyloferrin A [cytosol]
   Genes: k141_38_33

118. Siderophore Mediated Iron Acquisition: Staphyloferrin A export
   ATP [cytosol] + H2O [cytosol] + Staphyloferrin A [cytosol] -> ADP [cytosol] + H+ [cytosol] + Phosphate [cytosol] + Staphyloferrin A [extracellular space]
   Genes: k141_38_33

119. Spermidine transport via ABC system, EC 3.6.3.31
   ATP [cytosol] + H2O [cytosol] + Spermidine [extracellular space] -> ADP [cytosol] + H+ [cytosol] + Phosphate [cytosol] + Spermidine [cytosol]
   Genes: k141_23_82 or k141_31_16 or k141_60_9

120. Sucrose ABC transporter (periplasm)
   ATP [cytosol] + H2O [cytosol] + Sucrose [periplasm] -> ADP [cytosol] + H+ [cytosol] + Phosphate [cytosol] + Sucrose [cytosol]
   Genes: k141_23_82 and k141_2_29 and k141_33_88

121. Sucrose transport via PEP:Pyr PTS
   Phosphoenolpyruvate [cytosol] + Sucrose [extracellular space] -> Pyruvate [cytosol] + Sucrose 6-phosphate [cytosol]
   Genes: k141_23_70 or k141_41_103 or (k141_23_70 and k141_41_103)

122. Sulfate transport via ABC system, EC 3.6.3.25
   ATP [cytosol] + H2O [cytosol] + Sulfate [extracellular space] -> ADP [cytosol] + H+ [cytosol] + Phosphate [cytosol] + Sulfate [cytosol]
   Genes: k141_22_179 or k141_60_9 or (k141_41_29 and k141_60_9)

123. Sulfur diffusion
   Sulfur [extracellular space] <-> Sulfur [cytosol]
   Genes: none (spontaneous)

124. Tartrate/succinate antiporter
   Succinate [cytosol] + L-tartrate [extracellular space] <-> Succinate [extracellular space] + L-tartrate [cytosol]

125. Taurine transport via ABC system, EC 3.6.3.36
   ATP [cytosol] + H2O [cytosol] + Taurine [extracellular space] -> ADP [cytosol] + H+ [cytosol] + Phosphate [cytosol] + Taurine [cytosol]
   Genes: k141_55_24 or k141_58_32

126. Thiamine transport via ABC system
   ATP [cytosol] + H2O [cytosol] + Thiamin [extracellular space] -> ADP [cytosol] + H+ [cytosol] + Phosphate [cytosol] + Thiamin [cytosol]
   Genes: k141_22_112

127. L threonine reversible transport via proton symport
   H+ [extracellular space] + L-Threonine [extracellular space] -> H+ [cytosol] + L-Threonine [cytosol]
   Genes: k141_47_62

128. Trehalose  transport via ABC system
   ATP [cytosol] + H2O [cytosol] + Trehalose [extracellular space] -> ADP [cytosol] + H+ [cytosol] + Phosphate [cytosol] + Trehalose [cytosol]
   Genes: k141_47_31 or (k141_23_83 and k141_2_29)

129. Trehalose transport via PEP:Pyr PTS, EC 2.7.1.69
   Phosphoenolpyruvate [cytosol] + Trehalose [extracellular space] -> Pyruvate [cytosol] + Alpha,alpha'-Trehalose 6-phosphate [cytosol]
   Genes: k141_23_70

130. L tryptophan reversible transport via proton symport
   H+ [extracellular space] + L-Tryptophan [extracellular space] -> H+ [cytosol] + L-Tryptophan [cytosol]
   Genes: k141_47_62

131. Thiosulfate transport via ABC system, EC 3.6.3.25
   ATP [cytosol] + H2O [cytosol] + Thiosulfate [extracellular space] -> ADP [cytosol] + H+ [cytosol] + Phosphate [cytosol] + Thiosulfate [cytosol]
   Genes: k141_22_179

132. L tyrosine reversible transport via proton symport
   H+ [extracellular space] + L-Tyrosine [extracellular space] -> H+ [cytosol] + L-Tyrosine [cytosol]
   Genes: k141_47_62

133. Urate permease
   H+ [extracellular space] + Urate [extracellular space] -> H+ [cytosol] + Urate [cytosol]
   Genes: k141_38_43

134. Uracil transport in via proton symport
   H+ [extracellular space] + Uracil [extracellular space] -> H+ [cytosol] + Uracil [cytosol]
   Genes: k141_38_22

135. L-valine transport via ABC system
   ATP [cytosol] + H2O [cytosol] + L-Valine [extracellular space] -> ADP [cytosol] + H+ [cytosol] + Phosphate [cytosol] + L-Valine [cytosol]
   Genes: k141_33_107 or k141_33_53 or k141_62_34 or (k141_41_11 and k141_41_12 and k141_41_13 and k141_41_14)

136. L valine reversible transport via proton symport
   H+ [extracellular space] + L-Valine [extracellular space] -> H+ [cytosol] + L-Valine [cytosol]
   Genes: k141_14_48 or k141_41_67 or k141_62_66 or (k141_41_67 and k141_41_68)

137. Xanthine transport in via proton symport
   H+ [extracellular space] + Xanthine [extracellular space] -> H+ [cytosol] + Xanthine [cytosol]
   Genes: k141_38_43

138. Xylotriose ABC transport
   ATP [cytosol] + H2O [cytosol] + Xylotriose [extracellular space] -> ADP [cytosol] + H+ [cytosol] + Phosphate [cytosol] + Xylotriose [cytosol]
   Genes: k141_38_48

139. Oligo-xylan ABC transport
   ATP [cytosol] + H2O [cytosol] + Xylan (4 backbone units, 1 glcur side chain) [extracellular space] -> ADP [cytosol] + H+ [cytosol] + Phosphate [cytosol] + Xylan (4 backbone units, 1 glcur side chain) [cytosol]
   Genes: k141_38_48 or (k141_28_5 and k141_3_134 and k141_3_94)

140. Xylobiose ABC transport
   ATP [cytosol] + H2O [cytosol] + Xylobiose [extracellular space] -> ADP [cytosol] + H+ [cytosol] + Phosphate [cytosol] + Xylobiose [cytosol]
   Genes: k141_38_48

141. D-xylose transport via ABC system
   ATP [cytosol] + H2O [cytosol] + D-Xylose [extracellular space] -> ADP [cytosol] + H+ [cytosol] + Phosphate [cytosol] + D-Xylose [cytosol]
   Genes: k141_38_48 or (k141_33_66 and k141_41_41) or (k141_28_5 and k141_3_134 and k141_3_94)

142. D-xylose transport in via proton symport
   H+ [extracellular space] + D-Xylose [extracellular space] -> H+ [cytosol] + D-Xylose [cytosol]
   Genes: k141_41_104 or k141_47_32

143. Facilitated diffusion
   Folate [extracellular space] -> Folate [cytosol]
   Genes: k141_33_75

144. Acetoin transport via ABC system
   R Acetoin [extracellular space] + ATP [cytosol] + H2O [cytosol] -> R Acetoin [cytosol] + ADP [cytosol] + H+ [cytosol] + Phosphate [cytosol]
   Genes: k141_9_9 or (k141_22_177 and k141_22_179 and k141_22_80)

145. Acetoin efflux  via ABC system
   R Acetoin [cytosol] + ATP [cytosol] + H2O [cytosol] -> R Acetoin [extracellular space] + ADP [cytosol] + H+ [cytosol] + Phosphate [cytosol]
   Genes: k141_22_177 and k141_22_179 and k141_22_80

146. Cadminum transport out via antiport
   Cadmium [cytosol] + H+ [extracellular space] + Potassium [extracellular space] -> Cadmium [extracellular space] + H+ [cytosol] + Potassium [cytosol]
   Genes: k141_3_166

147. Potassium transport via uniport (facilitated diffusion)
   Potassium [extracellular space] <-> Potassium [cytosol]
   Genes: k141_7_58

148. Ammonium transport out via K+ antiport
   Potassium [cytosol] + Ammonium [extracellular space] -> Potassium [extracellular space] + Ammonium [cytosol]
   Genes: k141_23_94

149. Potassium ABC transporter, EC 3.6.3.10, 3.6.3.12
   ATP [cytosol] + H2O [cytosol] + Potassium [extracellular space] -> ADP [cytosol] + H+ [cytosol] + Potassium [cytosol] + Phosphate [cytosol]
   Genes: k141_61_8 or k141_61_9 or (k141_61_8 and k141_61_9) or (k141_61_10 and k141_61_8 and k141_61_9)

150. Zinc transport out via antiport
   H+ [extracellular space] + Potassium [extracellular space] + Zinc [cytosol] -> H+ [cytosol] + Potassium [cytosol] + Zinc [extracellular space]
   Genes: k141_3_166

151. Zinc transport via ABC system, EC 3.6.3.5
   ATP [cytosol] + H2O [cytosol] + Zinc [extracellular space] -> ADP [cytosol] + H+ [cytosol] + Phosphate [cytosol] + Zinc [cytosol]
   Genes: k141_22_40 or k141_22_80 or k141_23_68 or k141_28_1 or k141_58_32

152. Cobalt (Co+2) transport via diffusion (extracellular to cytoplasm)
   Co2+ [cytosol] <-> Co2+ [extracellular space]
   Genes: k141_3_33

153. Cobalt transport via ABC system
   ATP [cytosol] + Co2+ [extracellular space] + H2O [cytosol] -> ADP [cytosol] + Co2+ [cytosol] + H+ [cytosol] + Phosphate [cytosol]
   Genes: k141_22_112 or k141_33_75 or k141_58_36

154. Copper transport via ABC system, EC 3.6.3.4
   ATP [cytosol] + Copper [extracellular space] + H2O [cytosol] -> ADP [cytosol] + Copper [cytosol] + H+ [cytosol] + Phosphate [cytosol]
   Genes: k141_23_68

155. Copper export via ATPase, EC 3.6.3.4
   ATP [cytosol] + Copper [cytosol] + H2O [cytosol] -> ADP [cytosol] + Copper [extracellular space] + H+ [cytosol] + Phosphate [cytosol]
   Genes: k141_23_68

156. Magnesium transport via ABC system, EC 3.6.3.2
   ATP [cytosol] + H2O [cytosol] + Magnesium [extracellular space] -> ADP [cytosol] + H+ [cytosol] + Magnesium [cytosol] + Phosphate [cytosol]
   Genes: k141_3_33

157. Magnesium transport in/out via permease (no H+)
   Magnesium [cytosol] <-> Magnesium [extracellular space]
   Genes: k141_3_33 or k141_42_42

158. Manganese transport via ABC system, EC 3.6.3.35
   ATP [cytosol] + H2O [cytosol] + Manganese [extracellular space] -> ADP [cytosol] + H+ [cytosol] + Manganese [cytosol] + Phosphate [cytosol]
   Genes: k141_12_1 or k141_22_40 or k141_22_80

159. T0034b, EC 3.6.3.35
   ATP [cytosol] + H2O [cytosol] + Manganese [cytosol] -> ADP [cytosol] + H+ [cytosol] + Manganese [extracellular space] + Phosphate [cytosol]
   Genes: k141_22_40

160. Manganese transport in via proton symport
   H+ [extracellular space] + Manganese [extracellular space] -> H+ [cytosol] + Manganese [cytosol]
   Genes: k141_31_2

161. Mn2t
   2 H+ [extracellular space] + Manganese [cytosol] -> 2 H+ [cytosol] + Manganese [extracellular space]
   Genes: k141_31_2

162. Molybdate transport via ABC system, EC 3.6.3.29
   ATP [cytosol] + H2O [cytosol] + Molybdate [extracellular space] -> ADP [cytosol] + H+ [cytosol] + Molybdate [cytosol] + Phosphate [cytosol]
   Genes: k141_33_81

163. T06232b, EC 3.6.3.29
   ATP [cytosol] + H2O [cytosol] + Molybdate [cytosol] -> ADP [cytosol] + H+ [cytosol] + Molybdate [extracellular space] + Phosphate [cytosol]
   Genes: k141_33_81

164. D-ribose transport via ABC system, EC 3.6.3.17
   ATP [cytosol] + H2O [cytosol] + D-Ribose [extracellular space] -> ADP [cytosol] + H+ [cytosol] + Phosphate [cytosol] + D-Ribose [cytosol]
   Genes: (k141_23_83 and k141_2_29) or (k141_23_83 and k141_47_31) or (k141_33_67 and k141_41_42) or (k141_33_68 and k141_41_42) or (k141_33_65 and k141_33_66 and k141_33_68) or (k141_33_65 and k141_33_67 and k141_41_42) or (k141_33_65 and k141_33_68 and k141_41_42) or (k141_2_29 and k141_31_11 and k141_41_29 and k141_47_31)

165. D ribose transport out via ABC system
   ATP [cytosol] + H2O [cytosol] + D-Ribose [cytosol] -> ADP [cytosol] + H+ [cytosol] + Phosphate [cytosol] + D-Ribose [extracellular space]
   Genes: k141_33_65 and k141_33_68 and k141_41_42

Genes: k141_23_70, k141_41_103, k141_9_9, k141_22_177, k141_22_179, k141_22_80, k141_47_62, k141_33_107, k141_33_53, k141_62_34, k141_41_11, k141_41_12, k141_41_13, k141_41_14, k141_31_11, k141_47_32, k141_62_41, k141_62_46, k141_41_104, k141_18_40, k141_33_75, k141_2_24, k141_19_4, k141_3_166, k141_28_5, k141_38_67, k141_3_94, k141_38_33, k141_41_59, k141_18_58, k141_1_16, k141_47_8, k141_3_33, k141_22_112, k141_58_36, k141_33_109, k141_23_68, k141_3_134, k141_3_96, k141_3_97, k141_38_78, k141_22_39, k141_28_1, k141_33_81, k141_60_9, k141_23_113, k141_33_97, k141_41_47, k141_33_65, k141_41_96, k141_22_19, k141_3_145, k141_23_83, k141_2_29, k141_47_31, k141_41_29, k141_47_64, k141_33_54, k141_33_108, k141_62_33, k141_33_110, k141_33_55, k141_46_8, k141_3_95, k141_62_50, k141_62_51, k141_55_24, k141_14_48, k141_41_67, k141_41_68, k141_3_104, k141_61_8, k141_61_9, k141_61_10, k141_7_58, k141_62_66, k141_54_13, k141_2_13, k141_1_17, k141_55_10, k141_1_18, k141_42_42, k141_12_1, k141_22_40, k141_31_2, k141_23_94, k141_3_136, k141_41_175, k141_55_11, k141_55_9, k141_55_8, k141_38_28, k141_31_16, k141_23_82, k141_33_67, k141_41_42, k141_33_68, k141_33_66, k141_3_137, k141_23_176, k141_33_88, k141_58_32, k141_38_43, k141_38_22, k141_38_48, k141_41_41

Subsystem: Transport